Lactobacillus paracasei strain DPC4536 (Tjmoutinho/Lactobacillus): Glutathione metabolism
Organism: Lacticaseibacillus paracasei
5 reactions and 6 genes.
The model file names no subsystems; reactions are grouped by the subsystem or pathway that their identifiers have in BiGG, VMH, KEGG or MetaCyc, so a group may be only a fragment of its pathway.

- H2O + Cys-Gly <=> Glycine + L-Cysteine in the cytosol. L-cysteinylglycine dipeptidase (EC 3.4.11.1, 3.4.11.2, 3.4.11.23), encoded by 1597__SBML_DOTsSBML_DOT__peg_._1026 or (1597__SBML_DOTsSBML_DOT__peg_._1832 or 1597__SBML_DOTsSBML_DOT__peg_._425).
- ATP + L-Glutamate + L-Cysteine => ADP + Phosphate + H+ + gamma-Glutamylcysteine in the cytosol. L-Glutamate:L-cysteine gamma-ligase (ADP-forming) (EC 6.3.2.2), encoded by 1597__SBML_DOTsSBML_DOT__peg_._1248.
- L-Glutamate + Cys-Gly => H2O + GSH in the cytosol. glutathione gamma-glutamylaminopeptidase (EC 2.3.2.2, 3.4.19.13), no gene assigned.
- H2O2 + 2 GSH => 2 H2O + Oxidized glutathione in the cytosol. Glutathione:hydrogen-peroxide oxidoreductase (EC 1.11.1.9), encoded by 1597__SBML_DOTsSBML_DOT__peg_._801 or 1597__SBML_DOTsSBML_DOT__peg_._801.
- 2 GSH + H2S2O3 <=> H+ + Sulfite + Oxidized glutathione + H2S in the cytosol. Thiosulfate:thiol sulfurtransferase (EC 2.8.1.3), encoded by 1597__SBML_DOTsSBML_DOT__peg_._1433.

Genes: 1597__SBML_DOTsSBML_DOT__peg_._1248, 1597__SBML_DOTsSBML_DOT__peg_._1026, 1597__SBML_DOTsSBML_DOT__peg_._1832, 1597__SBML_DOTsSBML_DOT__peg_._425, 1597__SBML_DOTsSBML_DOT__peg_._801, 1597__SBML_DOTsSBML_DOT__peg_._1433